Path2Models BMID000000141171: Biotin metabolism
Organism: Treponema pallidum subsp. pertenue (strain CDC2)
2 reactions and 1 gene.
The model assigns no subsystems; reactions are grouped by the KEGG pathway of their KEGG reaction, so a group may be only a fragment of its pathway. Arrows are two-way because the pipeline did not curate directions.

1. Biotinyl-5'-AMP:apo-[carboxylase] ligase (AMP-forming), EC 6.3.4.10, 6.3.4.11, 6.3.4.15, 6.3.4.9
   H(+) + AMP + Holo-[carboxylase] <-> biotinyl-5'-AMP + Apo-[carboxylase]  (intracellular)
   Genes: TPECDC2_0357

2. biotin:CoA ligase (AMP-forming), EC 6.2.1.11, 6.3.4.10, 6.3.4.11, 6.3.4.15, 6.3.4.9
   H(+) + ATP + biotin <-> diphosphate(3-) + biotinyl-5'-AMP  (intracellular)
   Genes: TPECDC2_0357